One subsystem of Path2Models BMID000000140217, a genome-scale metabolic model of Janthinobacterium sp. (strain Marseille): 17 reactions and 18 genes.
The model assigns no subsystems; reactions are grouped by the KEGG pathway of their KEGG reaction, so a group may be only a fragment of its pathway. Arrows are two-way because the pipeline did not curate directions.

reaction | equation | compartment | EC | gene rule | PMID
Biotinyl-5'-AMP:apo-[carboxylase] ligase (AMP-forming) | H(+) + AMP + Holo-[carboxylase] ⇌ biotinyl-5'-AMP + Apo-[carboxylase] | intracellular | 6.3.4.10, 6.3.4.11, 6.3.4.15, 6.3.4.9 | mma_3240 | -
biotin:CoA ligase (AMP-forming) | H(+) + ATP + biotin ⇌ diphosphate(3-) + biotinyl-5'-AMP | intracellular | 6.2.1.11, 6.3.4.10, 6.3.4.11, 6.3.4.15, 6.3.4.9 | mma_3240 | -
6-Carboxyhyxanoate:CoA ligase (AMP-forming) | diphosphate(3-) + AMP + pimeloyl-CoA(5-) ⇌ CoA + pimelate(2-) + ATP | intracellular | 6.2.1.14 | MetaCyc_GJ8U_121_MONOMER | -
7,8-Diaminononanoate:carbon-dioxide cyclo-ligase | 3 H(+) + dethiobiotin(1-) + ADP + phosphate ⇌ 7,8-diaminononanoate cation + CO(2) + ATP | intracellular | 6.3.3.3 | mma_0122 or MetaCyc_GJ8U_122_MONOMER | -
6-Carboxyhexanoyl-CoA:L-alanine C-carboxyhexanoyltransferase (decarboxylating) | H(+) + L-alanine zwitterion + pimeloyl-CoA(5-) ⇌ 8-amino-7-oxononanoic acid zwitterion + CoA + CO(2) | intracellular | 2.3.1.47 | mma_0121 or MetaCyc_GJ8U_121_MONOMER | -
S-Adenosyl-L-methionine:8-amino-7-oxononanoate aminotransferase | 8-amino-7-oxononanoic acid zwitterion + S-adenosyl-L-methionine ⇌ 7,8-diaminononanoate cation + S-adenosyl-4-methylthio-2-oxobutanoate | intracellular | 2.6.1.62 | mma_0120 or MetaCyc_GJ8U_120_MONOMER | -
RXN-11484.c | 8-amino-7-oxononanoic acid zwitterion + CO(2) + holo-[acyl-carrier protein] ⇌ Pimelyl-[acyl-carrier protein] + L-alanine zwitterion | intracellular | 2.3.1.47 | mma_0121 | -
glutaryl-[acp]-methyl-ester:malonyl-[acyl-carrier protein] C-acyltransferase (decarboxylating) | CO(2) + holo-[acyl-carrier protein] + 3-Ketopimeloyl-[acp] methyl ester ⇌ carboxyacetyl-[acyl-carrier protein] + Glutaryl-[acp] methyl ester | intracellular | 2.3.1.179, 2.3.1.41 | mma_0919 or mma_1020 or mma_1360 | -
glutaryl-[acp]-methyl-ester:NADP+ oxidoreductase | H(+) + NADPH + Enoylglutaryl-[acp] methyl ester ⇌ NADP(+) + Glutaryl-[acp] methyl ester | intracellular | 1.3.1.10 | mma_1203 | -
3-hydroxyglutaryl-[acp]-methyl-ester:NADP+ oxidoreductase | H(+) + NADPH + 3-Ketoglutaryl-[acp] methyl ester ⇌ NADP(+) + 3-Hydroxyglutaryl-[acp] methyl ester | intracellular | 1.1.1.100 | mma_0550 or mma_1358 or mma_1860 or mma_2018 | -
3-hydroxyglutaryl-[acp]-methyl-ester hydro-lyase | H2O + Enoylglutaryl-[acp] methyl ester ⇌ 3-Hydroxyglutaryl-[acp] methyl ester | intracellular | 4.2.1.59 | mma_2047 | -
3-hydroxypimeloyl-[acp]-methyl-ester:NADP+ oxidoreductase | H(+) + NADPH + 3-Ketopimeloyl-[acp] methyl ester ⇌ NADP(+) + 3-Hydroxypimeloyl-[acp] methyl ester | intracellular | 1.1.1.100 | mma_0550 or mma_1358 or mma_1860 or mma_2018 | -
3-hydroxypimeloyl-[acp]-methyl-ester hydro-lyase | H2O + Enoylpimeloyl-[acp] methyl ester ⇌ 3-Hydroxypimeloyl-[acp] methyl ester | intracellular | 4.2.1.59 | mma_2047 | -
pimelyl-[acyl-carrier protein]-methyl-ester:NADP+ oxidoreductase | H(+) + NADPH + Enoylpimeloyl-[acp] methyl ester ⇌ Pimelyl-[acyl-carrier protein] methyl ester + NADP(+) | intracellular | 1.3.1.10 | mma_1203 | -
S-adenosyl-L-methionine:malonyl-CoA O-methyltransferase | H(+) + S-adenosyl-L-homocysteine + Malonyl-[acp] methyl ester ⇌ S-adenosyl-L-methionine + carboxyacetyl-[acyl-carrier protein] | intracellular | 2.1.1.197 | mma_3154 | -
dethiobiotin:sulfur sulfurtransferase | 2 H(+) + dethiobiotin(1-) + 2 S-adenosyl-L-methionine + 2 e(-) + a sulfur acceptor ⇌ biotin + 2 5'-deoxyadenosine + 2 L-methionine zwitterion | intracellular | 2.8.1.6 | mma_0123 | -
malonyl-[acyl-carrier protein]-methyl-ester:malonyl-[acyl-carrier protein] C-acyltransferase | CO(2) + holo-[acyl-carrier protein] + 3-Ketoglutaryl-[acp] methyl ester ⇌ carboxyacetyl-[acyl-carrier protein] + Malonyl-[acp] methyl ester | intracellular | 2.3.1.179, 2.3.1.41 | mma_0919 or mma_1020 or mma_1360 | -

Genes: mma_3240, mma_0123, mma_0122, MetaCyc_GJ8U_122_MONOMER, mma_0120, MetaCyc_GJ8U_120_MONOMER, mma_0121, MetaCyc_GJ8U_121_MONOMER, mma_3154, mma_0550, mma_1358, mma_1860, mma_2018, mma_2047, mma_1203, mma_0919, mma_1020, mma_1360

Subsystem: Biotin metabolism